Cardiolipin Biosynthesis CL(i-12:0/i-21:0/i-20:0/a-13:0) (SMP0054224, PW055132)

Organism: Homo sapiens
Category: Disease

Summary:
Cardiolipin (CL) is an important component of the inner mitochondrial membrane where it constitutes about 20% of the total lipid composition. It is essential for the optimal function of numerous enzymes that are involved in mitochondrial energy metabolism. (Wikipedia) Cardiolipin biosynthesis occurs mainly in the mitochondria, but there also exists an alternative synthesis route for CDP-diacylglycerol that takes place in the endoplasmic reticulum. This second route may supplement this pathway. All membrane-localized enzymes are coloured dark green in the image. First, dihydroxyacetone phosphate (or glycerone phosphate) from glycolysis is used by the cytosolic enzyme glycerol-3-phosphate dehydrogenase [NAD(+)] to synthesize sn-glycerol 3-phosphate. Second, the mitochondrial outer membrane enzyme glycerol-3-phosphate acyltransferase esterifies an acyl-group to the sn-1 position of sn-glycerol 3-phosphate to form 1-acyl-sn-glycerol 3-phosphate (lysophosphatidic acid or LPA). Third, the enzyme 1-acyl-sn-glycerol-3-phosphate acyltransferase converts LPA into phosphatidic acid (PA or 1,2-diacyl-sn-glycerol 3-phosphate) by esterifying an acyl-group to the sn-2 position of the glycerol backbone. PA is then transferred to the inner mitochondrial membrane to continue cardiolipin synthesis. Fourth, magnesium-dependent phosphatidate cytidylyltransferase catalyzes the conversion of PA into CDP-diacylglycerol. Fifth, CDP-diacylglycerol--glycerol-3-phosphate 3-phosphatidyltransferase synthesizes phosphatidylglycerophosphate (PGP). Sixth, phosphatidylglycerophosphatase and protein-tyrosine phosphatase dephosphorylates PGP to form phosphatidylglycerol (PG). Last, cardiolipin synthase catalyzes the synthesis of cardiolipin by transferring a phosphatidyl group from a second CDP-diacylglycerol to PG. It requires a divalent metal cation cofactor. Newly synthesized cardiolipins undergo remodeling, a process carried out by the enzyme tafazzin. A mutated tafazzin gene disrupts this post-synthetic remodeling and causes Barth syndrome (BTHS), an X-linked human disease (PMID: 16973164). BTHS patients seem to lack acyl specificity and consequently, many potential cardiolipin species can exist (PMID: 16226238).

Proteins:
Phosphatidate cytidylyltransferase 2 (CDS2, O95674); Cardiolipin synthase (CRLS1, Q9UJA2); CDP-diacylglycerol--glycerol-3-phosphate 3-phosphatidyltransferase, mitochondrial (PGS1, Q32NB8); Glycerol-3-phosphate acyltransferase 1, mitochondrial (GPAM, Q9HCL2); Glycerol-3-phosphate dehydrogenase [NAD(+)], cytoplasmic (GPD1, P21695); Phosphatidylglycerophosphatase and protein-tyrosine phosphatase 1 (PTPMT1, Q8WUK0); 1-acyl-sn-glycerol-3-phosphate acyltransferase epsilon (AGPAT5, Q9NUQ2)

Metabolites:
CDP-DG(i-12:0/i-21:0); CDP-DG(i-20:0/a-13:0); CL(i-12:0/i-21:0/i-20:0/a-13:0); Coenzyme A; Cytidine monophosphate; Cytidine triphosphate; Dihydroxyacetone phosphate; Glycerol 3-phosphate; Hydrogen Ion; Isododecanoyl-CoA; Isoheneicosanoyl-CoA; LPA(i-12:0/0:0); NAD; NADH; PA(i-12:0/i-21:0); PG(i-12:0/i-21:0); PGP(i-12:0/i-21:0); Phosphate; Pyrophosphate; Water

Reactions:
1. NADH + Dihydroxyacetone phosphate + Hydrogen Ion => NAD + Glycerol 3-phosphate; enzyme: Glycerol-3-phosphate dehydrogenase [NAD(+)], cytoplasmic (GPD1)
2. Isododecanoyl-CoA + Glycerol 3-phosphate => Coenzyme A + LPA(i-12:0/0:0); enzyme: Glycerol-3-phosphate acyltransferase 1, mitochondrial (GPAM)
3. LPA(i-12:0/0:0) + Isoheneicosanoyl-CoA => Coenzyme A + PA(i-12:0/i-21:0); enzyme: 1-acyl-sn-glycerol-3-phosphate acyltransferase epsilon (AGPAT5)
4. Cytidine triphosphate + PA(i-12:0/i-21:0) => CDP-DG(i-12:0/i-21:0) + Pyrophosphate; enzyme: Phosphatidate cytidylyltransferase 2 (CDS2); EC 2.7.7.41
5. CDP-DG(i-12:0/i-21:0) + Glycerol 3-phosphate => Cytidine monophosphate + PGP(i-12:0/i-21:0); enzyme: CDP-diacylglycerol--glycerol-3-phosphate 3-phosphatidyltransferase, mitochondrial (PGS1); EC 2.7.8.5
6. Water + PGP(i-12:0/i-21:0) => Phosphate + PG(i-12:0/i-21:0); enzyme: Phosphatidylglycerophosphatase and protein-tyrosine phosphatase 1 (PTPMT1)
7. CDP-DG(i-20:0/a-13:0) + PG(i-12:0/i-21:0) => Cytidine monophosphate + CL(i-12:0/i-21:0/i-20:0/a-13:0); enzyme: Cardiolipin synthase (CRLS1)

Linked pathways:
Glycolysis via Dihydroxyacetone phosphate

References:
PMID 16678169, PMID 21173190, PMID 22409430, PMID 18238778, PMID 16460752, PMID 24549054, PMID 7772607, PMID 14702039, PMID 17974005